# Biosynthesis of nucleotide sugars - Enterococcus avium
KEGG pathway eav01250
Organism: Enterococcus avium (Prokaryotes > Bacteria > Bacilli > Enterococcus)
Derived from the reference map by orthology, which does not show that the pathway is active here.
Class: Pathway map

[UDP-MurNAc biosynthesis, Fru-6P => UDP-MurNAc (module M00995, complete in this genome)]
1. D-Fructose 6-phosphate => D-Glucosamine 6-phosphate. L-Glutamine + D-Fructose 6-phosphate <=> L-Glutamate + D-Glucosamine 6-phosphate (R00768, EC 2.6.1.16). Catalysed by glutamine---fructose-6-phosphate transaminase (isomerizing): glmS (EH197_16240).
2. D-Glucosamine 6-phosphate => alpha-D-Glucosamine 1-phosphate. alpha-D-Glucosamine 1-phosphate <=> D-Glucosamine 6-phosphate (R02060, EC 5.4.2.10). Catalysed by phosphoglucosamine mutase: EH197_16245.
3. alpha-D-Glucosamine 1-phosphate => N-Acetyl-alpha-D-glucosamine 1-phosphate. Acetyl-CoA + alpha-D-Glucosamine 1-phosphate <=> CoA + N-Acetyl-alpha-D-glucosamine 1-phosphate (R05332, EC 2.3.1.157). Catalysed by bifunctional UDP-N-acetylglucosamine pyrophosphorylase / glucosamine-1-phosphate N-acetyltransferase: glmU (EH197_07660).
4. N-Acetyl-alpha-D-glucosamine 1-phosphate => UDP-N-acetyl-alpha-D-glucosamine. UTP + N-Acetyl-alpha-D-glucosamine 1-phosphate <=> Diphosphate + UDP-N-acetyl-alpha-D-glucosamine (R00416, EC 2.7.7.23). Catalysed by bifunctional UDP-N-acetylglucosamine pyrophosphorylase / glucosamine-1-phosphate N-acetyltransferase: glmU.
5. UDP-N-acetyl-alpha-D-glucosamine => UDP-N-acetyl-3-(1-carboxyvinyl)-D-glucosamine. Phosphoenolpyruvate + UDP-N-acetyl-alpha-D-glucosamine <=> UDP-N-acetyl-3-(1-carboxyvinyl)-D-glucosamine + Orthophosphate (R00660, EC 2.5.1.7). Catalysed by UDP-N-acetylglucosamine 1-carboxyvinyltransferase: murA (EH197_10515), EH197_13735.
6. UDP-N-acetyl-3-(1-carboxyvinyl)-D-glucosamine => UDP-N-acetylmuramate. UDP-N-acetylmuramate + NAD+ <=> UDP-N-acetyl-3-(1-carboxyvinyl)-D-glucosamine + NADH + H+ (R03191, EC 1.3.1.98). Catalysed by UDP-N-acetylmuramate dehydrogenase: murB (EH197_12280). Alternatively: UDP-N-acetylmuramate + NADP+ <=> UDP-N-acetyl-3-(1-carboxyvinyl)-D-glucosamine + NADPH + H+ (R03192, EC 1.3.1.98). Catalysed by UDP-N-acetylmuramate dehydrogenase: murB.

[dTDP-L-Rha biosynthesis, Glc-1P => dTDP-L-Rha (module M00793, complete in this genome)]
1. D-Glucose 1-phosphate => dTDP-glucose. dTTP + D-Glucose 1-phosphate <=> Diphosphate + dTDP-glucose (R02328, EC 2.7.7.24). Catalysed by glucose-1-phosphate thymidylyltransferase: rfbA (EH197_18955).
2. dTDP-glucose => dTDP-4-oxo-6-deoxy-D-glucose. dTDP-glucose <=> dTDP-4-oxo-6-deoxy-D-glucose + H2O (R06513, EC 4.2.1.46). Catalysed by dTDP-glucose 4,6-dehydratase: rfbB (EH197_18945).
3. dTDP-4-oxo-6-deoxy-D-glucose <=> dTDP-4-dehydro-beta-L-rhamnose (R06514, EC 5.1.3.13). Catalysed by dTDP-4-dehydrorhamnose 3,5-epimerase: rfbC (EH197_18950).
4. dTDP-4-dehydro-beta-L-rhamnose => dTDP-L-rhamnose. dTDP-L-rhamnose + NADP+ <=> dTDP-4-dehydro-beta-L-rhamnose + NADPH + H+ (R02777, EC 1.1.1.133). Catalysed by dTDP-4-dehydrorhamnose reductase: EH197_02575, rfbD (EH197_12515), rfbD (EH197_18940).

[UDP-Glc biosynthesis, Glc => UDP-Glc (module M00549, complete in this genome)]
1. alpha-D-Glucose => alpha-D-Glucose 6-phosphate. ATP + alpha-D-Glucose <=> ADP + alpha-D-Glucose 6-phosphate (R01786, EC 2.7.1.2). Catalysed by glucokinase: EH197_02920, EH197_06550, EH197_18420, EH197_20090.
2. alpha-D-Glucose 6-phosphate => D-Glucose 1-phosphate. D-Glucose 1-phosphate <=> alpha-D-Glucose 6-phosphate (R00959, EC 5.4.2.2). Catalysed by phosphoglucomutase: EH197_10840.
3. D-Glucose 1-phosphate => UDP-glucose. UTP + D-Glucose 1-phosphate <=> Diphosphate + UDP-glucose (R00289, EC 2.7.7.9). Catalysed by UTP--glucose-1-phosphate uridylyltransferase: galU (EH197_10730).

[UDP-Gal biosynthesis, Gal => UDP-Gal (module M00554, complete in this genome)]
1. alpha-D-Galactose => alpha-D-Galactose 1-phosphate. ATP + alpha-D-Galactose <=> ADP + alpha-D-Galactose 1-phosphate (R01092, EC 2.7.1.6). Catalysed by galactokinase: EH197_06985.
2. alpha-D-Galactose 1-phosphate => UDP-alpha-D-galactose. UDP-glucose + alpha-D-Galactose 1-phosphate <=> D-Glucose 1-phosphate + UDP-alpha-D-galactose (R00955, EC 2.7.7.12). Catalysed by UDPglucose--hexose-1-phosphate uridylyltransferase: galT (EH197_18390).

[Further reactions]
* D-Fructose 6-phosphate <=> D-Mannose 6-phosphate. D-Mannose 6-phosphate <=> D-Fructose 6-phosphate (R00772, EC 5.3.1.8). Catalysed by mannose-6-phosphate isomerase: EH197_00340, EH197_02545, EH197_09430, manA (EH197_19545).
* UDP-N-acetyl-alpha-D-glucosamine <=> UDP-N-acetyl-D-mannosamine (R00420, EC 5.1.3.14). Catalysed by UDP-N-acetylglucosamine 2-epimerase (non-hydrolysing): EH197_03520, EH197_12465, EH197_23180.
* UDP-glucose <=> UDP-alpha-D-galactose (R00291, EC 5.1.3.2). Catalysed by UDP-glucose 4-epimerase: galE (EH197_18395), EH197_18825.
* D-Glucose 1-phosphate => ADP-glucose. ATP + D-Glucose 1-phosphate <=> Diphosphate + ADP-glucose (R00948, EC 2.7.7.27). Catalysed by glucose-1-phosphate adenylyltransferase: EH197_14425, glgD (EH197_14430).
* alpha-D-Glucose 6-phosphate <=> D-Fructose 6-phosphate (R13199, EC 5.3.1.9). Catalysed by glucose-6-phosphate isomerase: EH197_17015.
* D-Fructose => D-Fructose 6-phosphate. ATP + D-Fructose <=> ADP + D-Fructose 6-phosphate (R00760, EC 2.7.1.4). Catalysed by fructokinase: EH197_03135, EH197_08870, EH197_09445, EH197_13610, EH197_19955, EH197_20040.

[Modules complete in this genome]
* UDP-Glc biosynthesis, Glc => UDP-Glc (M00549)
* UDP-Gal biosynthesis, Gal => UDP-Gal (M00554)
* dTDP-L-Rha biosynthesis, Glc-1P => dTDP-L-Rha (M00793)
* UDP-GlcNAc biosynthesis, prokaryotes, Fru-6P => UDP-GlcNAc (M00909)
* UDP-MurNAc biosynthesis, Fru-6P => UDP-MurNAc (M00995)
